One subsystem of Path2Models BMID000000140841, a genome-scale metabolic model of Macrococcus caseolyticus (strain JCSC5402): 18 reactions and 21 genes.
The model assigns no subsystems; reactions are grouped by the KEGG pathway of their KEGG reaction, so a group may be only a fragment of its pathway. Arrows are two-way because the pipeline did not curate directions.

- ATP + L-aspartate(1-) <=> 4-phosphonato-L-aspartic acid(2-) + ADP in the intracellular. ATP:L-aspartate 4-phosphotransferase (EC 2.7.2.4), encoded by MCCL_0984 or MCCL_1048 or MetaCyc_GI03_997_MONOMER or MetaCyc_GI03_1059_MONOMER.
- H(+) + 4-phosphonato-L-aspartic acid(2-) + NADPH <=> L-aspartate 4-semialdehyde + NADP(+) + phosphate in the intracellular. L-Aspartate-4-semialdehyde:NADP+ oxidoreductase (phosphorylating) (EC 1.2.1.11), encoded by MCCL_1049 or MetaCyc_GI03_1060_MONOMER.
- H(+) + NADH(2-) + L-aspartate 4-semialdehyde <=> L-homoserine zwitterion + NAD(+) in the intracellular. L-Homoserine:NAD+ oxidoreductase (EC 1.1.1.3), encoded by MCCL_0985.
- H(+) + L-aspartate 4-semialdehyde + NADPH <=> L-homoserine zwitterion + NADP(+) in the intracellular. L-homoserine:NADP+ oxidoreductase (EC 1.1.1.3), encoded by MCCL_0985 or MetaCyc_GI03_998_MONOMER.
- H(+) + NADPH + (S)-2,3-dihydrodipicolinate <=> (S)-2,3,4,5-tetrahydrodipicolinate(2-) + NADP(+) in the intracellular. 2,3,4,5-Tetrahydrodipicolinate:NADP+ oxidoreductase (EC 1.3.1.26), encoded by MCCL_1051.
- H(+) + NADH(2-) + (S)-2,3-dihydrodipicolinate <=> (S)-2,3,4,5-tetrahydrodipicolinate(2-) + NAD(+) in the intracellular. 2,3,4,5-Tetrahydrodipicolinate:NAD+ oxidoreductase (EC 1.3.1.26), encoded by MCCL_1051.
- H2O + (S)-2,3,4,5-tetrahydrodipicolinate(2-) + succinyl-CoA(5-) <=> CoA + L-2-succinylamino-6-oxoheptanedioate(3-) in the intracellular. Succinyl-CoA:2,3,4,5-tetrahydropyridine-2,6-dicarboxylate N-succinyltransferase (EC 2.3.1.117), encoded by MCCL_1052.
- H2O + acetyl-CoA(4-) + (S)-2,3,4,5-tetrahydrodipicolinate(2-) <=> CoA + (S)-2-acetamido-6-oxopimelate(2-) in the intracellular. Acetyl-CoA:L-2,3,4,5-tetrahydrodipicolinate N2-acetyltransferase (EC 2.3.1.89), encoded by MetaCyc_GI03_1063_MONOMER.
- (S)-2-acetamido-6-oxopimelate(2-) + L-glutamate <=> N-acetyl-LL-2,6-diaminopimelate(1-) + 2-oxoglutarate in the intracellular. R04467 (EC 2.6.1.-), encoded by MCCL_1585.
- acetate + (2S,6S)-2,6-diaminopimelic acid dizwitterion <=> N-acetyl-LL-2,6-diaminopimelate(1-) + H2O in the intracellular. N6-Acetyl-LL-2,6-diaminoheptanedioate amidohydrolase (EC 3.5.1.47), no gene assigned.
- H(+) + H2O + (S)-2,3,4,5-tetrahydrodipicolinate(2-) <=> (S)-2-amino-6-oxopimelate in the intracellular. R04336 (EC 3.5.99.-), no gene assigned.
- pyruvate + L-aspartate 4-semialdehyde <=> H(+) + H2O + (4S)-4-hydroxy-2,3,4,5-tetrahydro-(2S)-dipicolinate in the intracellular. L-aspartate-4-semialdehyde hydro-lyase [adding pyruvate and cyclizing; (2S,4S)-4-hydroxy-2,3,4,5-tetrahydrodipicolinate-forming] (EC 4.3.3.-, 4.3.3.7), encoded by MCCL_1050 or MetaCyc_GI03_1061_MONOMER.
- H(+) + UDP-N-acetylmuramoyl-L-alanyl-D-glutamyl-6-carboxy-L-lysyl-D-alanyl-D-alanine + ADP + phosphate <=> UDP-N-acetylmuramoyl-L-alanyl-D-gamma-glutamyl-meso-2,6-diaminoheptanedioate(4-) + ATP + D-alanyl-D-alanine in the intracellular. UDP-N-acetylmuramoyl-L-alanyl-D-glutamyl-meso-2,6-diaminoheptanedioate:D-alanyl-D-alanine ligase(ADP-forming) (EC 6.3.2.10, 6.3.2.15), encoded by MCCL_1740 or MetaCyc_GI03_1790_MONOMER.
- H(+) + UDP-N-acetylmuramoyl-L-alanyl-D-gamma-glutamyl-meso-2,6-diaminoheptanedioate(4-) + ADP + phosphate <=> ATP + meso-2,6-diaminopimelic acid dizwitterion + UDP-N-acetylmuramoyl-L-alanyl-D-glutamate(4-) in the intracellular. UDP-N-acetylmuramoyl-L-alanyl-D-glutamate:(L)-meso-2,6-diaminoheptanedioate gamma-ligase (ADP-forming) (EC 6.3.2.13), encoded by MetaCyc_GI03_644_MONOMER.
- H(+) + meso-2,6-diaminopimelic acid dizwitterion <=> CO(2) + L-lysinium(1+) in the intracellular. meso-2,6-diaminoheptanedioate carboxy-lyase (L-lysine-forming) (EC 4.1.1.20), encoded by MCCL_1055 or MetaCyc_GI03_1066_MONOMER.
- (2S,6S)-2,6-diaminopimelic acid dizwitterion <=> meso-2,6-diaminopimelic acid dizwitterion in the intracellular. LL-2,6-Diaminoheptanedioate 2-epimerase (EC 5.1.1.7), no gene assigned.
- succinate(2-) + (2S,6S)-2,6-diaminopimelic acid dizwitterion <=> N-(3-carboxylatopropionyl)-LL-2,6-diaminopimelate(2-) + H2O in the intracellular. N-Succinyl-LL-2,6-diaminoheptanedioate amidohydrolase (EC 3.5.1.18), encoded by MCCL_1430.
- H2O + but-1-ene-1,2,4-tricarboxylate <=> (2R)-homocitrate in the intracellular. 2-Hydroxybutane-1,2,4-tricarboxylate hydro-lyase (EC 4.2.1.114, 4.2.1.36, 4.2.1.79), encoded by MCCL_1008.

Subsystem: Lysine biosynthesis